iCN718 strain model 470.1822: Lysine degradation
Organism: Acinetobacter baumannii strain 470.1822
5 reactions and 4 genes.

- 2 Oxoadipate + Lipoamide C8H15NOS2 -> S-Glutaryldihydrolipoamide + CO2 in the cytosol. OGDE1, encoded by ABAYE0780.
- S-Glutaryldihydrolipoamide + Coenzyme A <-> Dihydrolipoamide C8H17NOS2 + Glutaryl-CoA mitochondria in the cytosol. Glutaryl CoAdihydrolipoamide S succinyltransferase (EC 2.3.1.61), encoded by ABAYE0781.
- Glutaryl-CoA mitochondria <-> Crotonoyl-CoA + CO2 in the cytosol. GCDH, encoded by ABAYE3097.
- L-Lysine + Nicotinamide adenine dinucleotide phosphate - reduced + O2 <-> Nicotinamide adenine dinucleotide phosphate + Nhlys in the cytosol. ABSD, encoded by ABAYE1094.
- H2O + (S)-Methylmalonate semialdehyde + Nicotinamide adenine dinucleotide <-> 2 H+ + Methylmalonate + Nicotinamide adenine dinucleotide - reduced in the cytosol. ALDH_1, no gene assigned.

Genes: ABAYE0780, ABAYE0781, ABAYE3097, ABAYE1094